1796635.16 (emmamglass/ProbioticsAndWomensHealth): genome-scale metabolic model of Longicatena caecimuris
File 1796635.16.sbml in the GitHub repository emmamglass/ProbioticsAndWomensHealth.

The model has 1012 reactions, 1085 metabolites and 898 genes. Metabolites by compartment: cytosol 1033, extracellular 52.
The model file names no subsystems; reactions are grouped by the subsystem or pathway that their identifiers have in BiGG, VMH, KEGG or MetaCyc, so a group may be only a fragment of its pathway.

Subsystems (reactions, genes):
- Reactions with no subsystem: 103, 138
- Purine metabolism: 74, 82
- Pyrimidine metabolism: 61, 55
- Exchange and demand reactions: 53, 0
- Transport: 43, 0
- Fatty acid biosynthesis: 41, 13
- Glycolysis / Gluconeogenesis: 25, 50
- Porphyrin and chlorophyll metabolism: 23, 29
- Cysteine and methionine metabolism: 20, 30
- Arginine and proline metabolism: 20, 25
- Metabolism of xenobiotics by cytochrome P450: 20, 3
- Glycine, serine and threonine metabolism: 18, 26
- Amino sugar and nucleotide sugar metabolism: 18, 31
- Valine, leucine and isoleucine biosynthesis: 17, 10
- Pentose phosphate pathway: 17, 37
- Nicotinate and nicotinamide metabolism: 16, 18
- Terpenoid backbone biosynthesis: 15, 11
- Alanine, aspartate and glutamate metabolism: 15, 31
- Glycerophospholipid metabolism: 15, 13
- Phenylalanine, tyrosine and tryptophan biosynthesis: 14, 18
- One carbon pool by folate: 14, 11
- Lysine biosynthesis: 13, 24
- Galactose metabolism: 13, 29
- Fructose and mannose metabolism: 13, 66
- Ubiquinone and other terpenoid-quinone biosynthesis: 13, 10
- Starch and sucrose metabolism: 13, 27
- Valine, leucine and isoleucine degradation: 13, 6
- Pantothenate and CoA biosynthesis: 13, 11
- Methane metabolism: 11, 19
- Histidine metabolism: 11, 15
- Phenylalanine metabolism: 10, 15
- Pyruvate metabolism: 10, 20
- Vitamin B6 metabolism: 9, 6
- Drug metabolism - other enzymes: 9, 10
- Fatty acid elongation: 9, 3
- Peptidoglycan biosynthesis: 8, 10
- Streptomycin biosynthesis: 7, 12
- Thiamine metabolism: 7, 10
- Fatty Acid Degradation: 7, 9
- Glycerolipid metabolism: 7, 9
- Selenocompound metabolism: 6, 24
- Pentose and glucuronate interconversions: 6, 8
- Glucosinolate biosynthesis: 6, 1
- Glutathione metabolism: 6, 6
- Citrate cycle (TCA cycle): 6, 7
- Lipopolysaccharide biosynthesis: 5, 6
- Aminobenzoate degradation: 5, 7
- Propanoate metabolism: 5, 11
- Inositol phosphate metabolism: 4, 5
- Riboflavin metabolism: 4, 25
- Monoterpenoid biosynthesis: 4, 1
- Tryptophan metabolism: 4, 5
- Primary bile acid biosynthesis: 4, 1
- D-Glutamine and D-glutamate metabolism: 4, 5
- Cyanoamino acid metabolism: 4, 4
- Phosphonate and phosphinate metabolism: 4, 5
- Polyketide sugar unit biosynthesis: 4, 3
- Sphingolipid metabolism: 3, 4
- Limonene and pinene degradation: 3, 3
- Nitrogen metabolism: 3, 13
- Glyoxylate and dicarboxylate metabolism: 3, 9
- Butanoate metabolism: 3, 2
- Sulfur metabolism: 3, 4
- D-Alanine metabolism: 3, 4
- fatty acid beta-oxidation II (peroxisome): 3, 4
- beta-Alanine metabolism: 3, 3
- Chloroalkane and chloroalkene degradation: 3, 3
- Taurine and hypotaurine metabolism: 3, 6
- Styrene degradation: 2, 3
- Biotin metabolism: 2, 2
- Carbon fixation in photosynthetic organisms: 2, 12
- Aminoacyl-tRNA biosynthesis: 2, 3
- Phenylpropanoid biosynthesis: 2, 3
- Caprolactam degradation: 2, 4
- Ascorbate and aldarate metabolism: 2, 8
- Folate biosynthesis: 2, 3
- Benzoate degradation: 2, 2
- Butirosin and neomycin biosynthesis: 2, 2
- Synthesis and degradation of ketone bodies: 2, 1
- Tyrosine metabolism: 2, 1
- archaetidylserine and archaetidylethanolamine biosynthesis: 2, 0
- glycerol degradation V: 1, 2
- lactose degradation II: 1, 2
- molybdenum cofactor biosynthesis: 1, 2
- Biosynthesis of ansamycins: 1, 5
- S-methyl-5'-thioadenosine degradation III: 1, 1
- Glycosphingolipid biosynthesis - ganglio series: 1, 1
- superpathway of seleno-compound metabolism: 1, 2
- Biosynthesis of unsaturated fatty acids: 1, 3
- enterobacterial common antigen biosynthesis: 1, 1
- Penicillin and cephalosporin biosynthesis: 1, 1
- Isoflavonoid biosynthesis: 1, 1
- Steroid degradation: 1, 1
- Chlorocyclohexane and chlorobenzene degradation: 1, 1
- acetyl-CoA fermentation to butanoate II: 1, 1
- trehalose degradation I (low osmolarity): 1, 1
- nylon-6 oligomer degradation: 1, 1
- N-Glycan biosynthesis: 1, 1
- vancomycin resistance I: 1, 1
- Drug metabolism - cytochrome P450: 1, 1
- Biosynthesis of vancomycin group antibiotics: 1, 1
- unsaturated, even numbered fatty acid beta-oxidation: 1, 1
- Steroid hormone biosynthesis: 1, 1
- Bisphenol degradation: 1, 0
- mevalonate pathway II (archaea): 1, 0
- nitrate reduction V (assimilatory): 1, 0
- L-methionine biosynthesis IV (archaea): 1, 0
- L-lysine biosynthesis I: 1, 0
- 4-aminophenol degradation: 1, 0
- nitrate reduction I (denitrification): 1, 0
- rubber biosynthesis: 1, 0
- poly(ribitol phosphate) wall teichoic acid biosynthesis I (B. subtilis): 1, 0
- iron reduction and absorption: 1, 0
- superpathway of phospholipid biosynthesis I (bacteria): 1, 0
- nitrite-dependent anaerobic methane oxidation: 1, 0

Biomass reaction Biomass Reaction: 0.4 Protein biosynthesis + 0.15 RNA transcription + 0.05 DNA replication + 0.05 Lipid + 0.2 Cell Wall polymer + 0.2 Cofactor Pool + 20 H2O + 20 ATP => Biomass + 20 ADP + 20 Phosphate